Cell Envelope Biosynthesis in Escherichia coli str. K-12 substr. MG1655
Subsystem of m9-EX_glyc_e:5.0-deletion_Ar1_Ar2Context_Model (extrevaro/e-merlin), a genome-scale metabolic model of Escherichia coli str. K-12 substr. MG1655. It holds 90 reactions and 43 genes.
The model file names no subsystems; reactions are grouped by the subsystem or pathway that their identifiers have in BiGG, VMH, KEGG or MetaCyc, so a group may be only a fragment of its pathway.

1. 3-oxoacyl-[acyl-carrier-protein] reductase (n-C18:1) (3OAR181), EC 1.1.1.100
   3-oxo-cis-vacc-11-enoyl-[acyl-carrier protein] + H+ + NADPH → (R)-3-hydroxy-cis-vacc-11-enoyl-[acyl-carrier protein] + NADP+  (cytosol)
   Genes: fabG [b1093]

2. 3-hydroxyacyl-[acyl-carrier-protein] dehydratase (n-C18:1) (3HAD181), EC 4.2.1.61
   (R)-3-hydroxy-cis-vacc-11-enoyl-[acyl-carrier protein] → H2O + Trans-3-cis-11-vacceoyl-[acyl-carrier protein]  (cytosol)
   Genes: fabZ [b0180] or fabA [b0954]

3. 3-oxoacyl-[acyl-carrier-protein] reductase (n-C4:0) (3OAR40), EC 1.1.1.100
   Acetoacetyl-ACP + H+ + NADPH ⇌ (3R)-3-Hydroxyacyl-[acyl-carrier protein] + NADP+  (cytosol)
   Genes: fabG [b1093]

4. 3-hydroxyacyl-[acyl-carrier-protein] dehydratase (n-C4:0) (3HAD40), EC 4.2.1.58
   (3R)-3-Hydroxyacyl-[acyl-carrier protein] → But-2-enoyl-[acyl-carrier protein] + H2O  (cytosol)
   Genes: fabZ [b0180] or fabA [b0954]

5. 3-oxoacyl-[acyl-carrier-protein] synthase (n-C10:0) (3OAS100), EC 2.3.1.86
   Malonyl-[acyl-carrier protein] + H+ + Octanoyl-ACP (n-C8:0ACP) → Acyl carrier protein + 3-Oxodecanoyl-[acyl-carrier protein] + CO2  (cytosol)
   Genes: fabF [b1095] or fabB [b2323]

6. 3-oxoacyl-[acyl-carrier-protein] reductase (n-C10:0) (3OAR100), EC 1.1.1.100, 2.3.1.-, 2.3.1.85
   3-Oxodecanoyl-[acyl-carrier protein] + H+ + NADPH ⇌ (R)-3-Hydroxydecanoyl-[acyl-carrier protein] + NADP+  (cytosol)
   Genes: fabG [b1093]

7. 3-hydroxyacyl-[acyl-carrier-protein] dehydratase (n-C10:0) (3HAD100), EC 2.3.1.-, 2.3.1.85, 2.3.1.86
   (R)-3-Hydroxydecanoyl-[acyl-carrier protein] → H2O + Trans-Dec-2-enoyl-[acyl-carrier protein]  (cytosol)
   Genes: fabZ [b0180] or fabA [b0954]

8. Trans-2-decenoyl-ACP isomerase (T2DECAI)
   Trans-Dec-2-enoyl-[acyl-carrier protein] ⇌ Cis-dec-3-enoyl-[acyl-carrier protein] (n-C10:1)  (cytosol)
   Genes: fabA [b0954]

9. 3-oxoacyl-[acyl-carrier-protein] synthase (n-C12:1) (3OAS121), EC 2.3.1.41
   Cis-dec-3-enoyl-[acyl-carrier protein] (n-C10:1) + Malonyl-[acyl-carrier protein] + H+ → Acyl carrier protein + 3-oxo-cis-dodec-5-enoyl-[acyl-carrier protein] + CO2  (cytosol)
   Genes: fabB [b2323]

10. 3-oxoacyl-[acyl-carrier-protein] reductase (n-C12:1) (3OAR121), EC 1.1.1.100
   3-oxo-cis-dodec-5-enoyl-[acyl-carrier protein] + H+ + NADPH → (R)-3-hydroxy-cis-dodec-5-enoyl-[acyl-carrier protein] + NADP+  (cytosol)
   Genes: fabG [b1093]

11. 3-hydroxyacyl-[acyl-carrier-protein] dehydratase (n-C12:1) (3HAD121), EC 4.2.1.61
   (R)-3-hydroxy-cis-dodec-5-enoyl-[acyl-carrier protein] → H2O + Trans-3-cis-5-dodecenoyl-[acyl-carrier protein]  (cytosol)
   Genes: fabZ [b0180] or fabA [b0954]

12. Acyl-[acyl-carrier-protein] synthetase (n-C14:0) (AACPS1), EC 6.2.1.20
   Acyl carrier protein + ATP C10H12N5O13P3 + Tetradecanoate (n-C14:0) → AMP C10H12N5O7P + Myristoyl-ACP (n-C14:0ACP) + Diphosphate  (cytosol)
   Genes: acpP [b1094] and aas [b2836]

13. 3-oxoacyl-[acyl-carrier-protein] synthase (n-C16:0) (3OAS160), EC 2.3.1.86
   Malonyl-[acyl-carrier protein] + H+ + Myristoyl-ACP (n-C14:0ACP) → Acyl carrier protein + 3-Oxohexadecanoyl-[acyl-carrier protein] + CO2  (cytosol)
   Genes: fabF [b1095] or fabB [b2323]

14. 3-oxoacyl-[acyl-carrier-protein] reductase (n-C16:0) (3OAR160), EC 1.1.1.100, 2.3.1.-, 2.3.1.85
   3-Oxohexadecanoyl-[acyl-carrier protein] + H+ + NADPH ⇌ R-3-hydroxypalmitoyl-[acyl-carrier protein] + NADP+  (cytosol)
   Genes: fabG [b1093]

15. 3-hydroxyacyl-[acyl-carrier-protein] dehydratase (n-C16:0) (3HAD160), EC 2.3.1.-, 2.3.1.85, 2.3.1.86
   R-3-hydroxypalmitoyl-[acyl-carrier protein] → H2O + Trans-Hexadec-2-enoyl-[acyl-carrier protein]  (cytosol)
   Genes: fabZ [b0180] or fabA [b0954]

16. Acyl-[acyl-carrier-protein] synthetase  (n-C16:0) (AACPS3), EC 6.2.1.20
   Acyl carrier protein + ATP C10H12N5O13P3 + Hexadecanoate (n-C16:0) → AMP C10H12N5O7P + Palmitoyl-ACP (n-C16:0ACP) + Diphosphate  (cytosol)
   Genes: acpP [b1094] and aas [b2836]

17. 3-oxoacyl-[acyl-carrier-protein] synthase (n-C18:0) (3OAS180), EC 2.3.1.41
   Malonyl-[acyl-carrier protein] + H+ + Palmitoyl-ACP (n-C16:0ACP) → Acyl carrier protein + 3-Oxooctadecanoyl-[acyl-carrier protein] + CO2  (cytosol)
   Genes: fabF [b1095] or fabB [b2323]

18. 3-oxoacyl-[acyl-carrier-protein] reductase (n-C18:0) (3OAR180), EC 1.1.1.100
   3-Oxooctadecanoyl-[acyl-carrier protein] + H+ + NADPH ⇌ (R)-3-Hydroxyoctadecanoyl-[acyl-carrier protein] + NADP+  (cytosol)
   Genes: fabG [b1093]

19. 3-hydroxyacyl-[acyl-carrier-protein] dehydratase (n-C18:0) (3HAD180), EC 2.3.1.-, 4.2.1.-, 4.2.1.61
   (R)-3-Hydroxyoctadecanoyl-[acyl-carrier protein] → H2O + Trans-octadec-2-enoyl-[acyl-carrier protein]  (cytosol)
   Genes: fabZ [b0180] or fabA [b0954]

20. Acyl-[acyl-carrier-protein] synthetase  (n-C16:1) (AACPS4)
   Acyl carrier protein + ATP C10H12N5O13P3 + Hexadecenoate (n-C16:1) → AMP C10H12N5O7P + Cis-hexadec-9-enoyl-[acyl-carrier protein] (n-C16:1) + Diphosphate  (cytosol)
   Genes: acpP [b1094] and aas [b2836]

21. Acyl-[acyl-carrier-protein] synthetase  (n-C18:1) (AACPS5)
   Acyl carrier protein + ATP C10H12N5O13P3 + Octadecenoate (n-C18:1) → AMP C10H12N5O7P + Cis-octadec-11-enoyl-[acyl-carrier protein] (n-C18:1) + Diphosphate  (cytosol)
   Genes: acpP [b1094] and aas [b2836]

22. Acyl-[acyl-carrier-protein] synthetase  (n-C12:0) (AACPS7), EC 6.2.1.
   Acyl carrier protein + ATP C10H12N5O13P3 + Dodecanoate (n-C12:0) → AMP C10H12N5O7P + Dodecanoyl-ACP (n-C12:0ACP) + Diphosphate  (cytosol)
   Genes: acpP [b1094] and aas [b2836]

23. 3-oxoacyl-[acyl-carrier-protein] synthase (n-C14:0) (3OAS140), EC 2.3.1.86
   Dodecanoyl-ACP (n-C12:0ACP) + Malonyl-[acyl-carrier protein] + H+ → Acyl carrier protein + 3-Oxotetradecanoyl-[acyl-carrier protein] + CO2  (cytosol)
   Genes: fabF [b1095] or fabB [b2323]

24. 3-oxoacyl-[acyl-carrier-protein] reductase (n-C14:0) (3OAR140), EC 1.1.1.100, 2.3.1.-, 2.3.1.85
   3-Oxotetradecanoyl-[acyl-carrier protein] + H+ + NADPH ⇌ (R)-3-Hydroxytetradecanoyl-[acyl-carrier protein] + NADP+  (cytosol)
   Genes: fabG [b1093]

25. 3-hydroxyacyl-[acyl-carrier-protein] dehydratase (n-C14:0) (3HAD140), EC 2.3.1.-, 2.3.1.85, 2.3.1.86
   (R)-3-Hydroxytetradecanoyl-[acyl-carrier protein] → H2O + Trans-Tetradec-2-enoyl-[acyl-carrier protein]  (cytosol)
   Genes: fabZ [b0180] or fabA [b0954]

26. 3-oxoacyl-[acyl-carrier-protein] synthase (n-C12:0) (3OAS120), EC 2.3.1.86
   Decanoyl-ACP (n-C10:0ACP) + Malonyl-[acyl-carrier protein] + H+ → Acyl carrier protein + 3-Oxododecanoyl-[acyl-carrier protein] + CO2  (cytosol)
   Genes: fabF [b1095] or fabB [b2323]

27. 3-oxoacyl-[acyl-carrier-protein] reductase (n-C12:0) (3OAR120), EC 1.1.1.100, 2.3.1.-, 2.3.1.85
   3-Oxododecanoyl-[acyl-carrier protein] + H+ + NADPH ⇌ (R)-3-Hydroxydodecanoyl-[acyl-carrier protein] + NADP+  (cytosol)
   Genes: fabG [b1093]

28. 3-hydroxyacyl-[acyl-carrier-protein] dehydratase (n-C12:0) (3HAD120), EC 2.3.1.-, 2.3.1.85, 2.3.1.86
   (R)-3-Hydroxydodecanoyl-[acyl-carrier protein] → H2O + Trans-Dodec-2-enoyl-[acyl-carrier protein]  (cytosol)
   Genes: fabZ [b0180] or fabA [b0954]

29. 3-oxoacyl-[acyl-carrier-protein] synthase (n-C14:1) (3OAS141), EC 2.3.1.41
   Cis-dodec-5-enoyl-[acyl-carrier protein] (n-C12:1) + Malonyl-[acyl-carrier protein] + H+ → Acyl carrier protein + 3-oxo-cis-myristol-7-eoyl-[acyl-carrier protein] + CO2  (cytosol)
   Genes: fabB [b2323]

30. 3-oxoacyl-[acyl-carrier-protein] reductase (n-C14:1) (3OAR141), EC 1.1.1.100
   3-oxo-cis-myristol-7-eoyl-[acyl-carrier protein] + H+ + NADPH → (R)-3-hydroxy-cis-myristol-7-eoyl-[acyl-carrier protein] + NADP+  (cytosol)
   Genes: fabG [b1093]

31. 3-hydroxyacyl-[acyl-carrier-protein] dehydratase (n-C14:1) (3HAD141), EC 4.2.1.61
   (R)-3-hydroxy-cis-myristol-7-eoyl-[acyl-carrier protein] → H2O + Trans-3-cis-7-myristoleoyl-[acyl-carrier protein]  (cytosol)
   Genes: fabZ [b0180] or fabA [b0954]

32. 3-oxoacyl-[acyl-carrier-protein] synthase (n-C16:1) (3OAS161), EC 2.3.1.41
   Malonyl-[acyl-carrier protein] + H+ + Cis-tetradec-7-enoyl-[acyl-carrier protein] (n-C14:1) → Acyl carrier protein + 3-oxo-cis-palm-9-eoyl-[acyl-carrier protein] + CO2  (cytosol)
   Genes: fabB [b2323]

33. 3-oxoacyl-[acyl-carrier-protein] reductase (n-C16:1) (3OAR161), EC 1.1.1.100
   3-oxo-cis-palm-9-eoyl-[acyl-carrier protein] + H+ + NADPH → (R)-3-hydroxy-cis-palm-9-eoyl-[acyl-carrier protein] + NADP+  (cytosol)
   Genes: fabG [b1093]

34. 3-hydroxyacyl-[acyl-carrier-protein] dehydratase (n-C16:1) (3HAD161), EC 4.2.1.61
   (R)-3-hydroxy-cis-palm-9-eoyl-[acyl-carrier protein] → H2O + Trans-3-cis-9-palmitoleoyl-[acyl-carrier protein]  (cytosol)
   Genes: fabZ [b0180] or fabA [b0954]

35. UDP-N-acetyl-D-mannosaminuronic acid transferase (ACMAMUT), EC 2.4.1.180
   UDP-N-acetyl-D-mannosaminouronate + Undecaprenyl diphospho N-acetyl-glucosamine → H+ + UDP C9H11N2O12P2 + Undecaprenyl-diphospho-N-acetylglucosamine-N-acetylmannosaminuronate  (cytosol)
   Genes: rffM [b3794]

36. 3-oxoacyl-[acyl-carrier-protein] synthase (n-C6:0) (3OAS60), EC 2.3.1.86
   Butyryl-ACP (n-C4:0ACP) + Malonyl-[acyl-carrier protein] + H+ → Acyl carrier protein + 3-Oxohexanoyl-[acyl-carrier protein] + CO2  (cytosol)
   Genes: fabF [b1095] or fabB [b2323]

37. 3-oxoacyl-[acyl-carrier-protein] reductase (n-C6:0) (3OAR60), EC 1.1.1.100, 2.3.1.-, 2.3.1.85
   3-Oxohexanoyl-[acyl-carrier protein] + H+ + NADPH ⇌ (R)-3-Hydroxyhexanoyl-[acyl-carrier protein] + NADP+  (cytosol)
   Genes: fabG [b1093]

38. 3-hydroxyacyl-[acyl-carrier-protein] dehydratase (n-C6:0) (3HAD60), EC 2.3.1.-, 2.3.1.85, 2.3.1.86
   (R)-3-Hydroxyhexanoyl-[acyl-carrier protein] → H2O + Trans-Hex-2-enoyl-[acyl-carrier protein]  (cytosol)
   Genes: fabZ [b0180] or fabA [b0954]

39. 3-oxoacyl-[acyl-carrier-protein] synthase (n-C8:0) (3OAS80), EC 2.3.1.86
   Malonyl-[acyl-carrier protein] + H+ + Hexanoyl-ACP (n-C6:0ACP) → Acyl carrier protein + 3-Oxooctanoyl-[acyl-carrier protein] + CO2  (cytosol)
   Genes: fabF [b1095] or fabB [b2323]

40. 3-oxoacyl-[acyl-carrier-protein] reductase (n-C8:0) (3OAR80), EC 1.1.1.100, 2.3.1.-, 2.3.1.85
   3-Oxooctanoyl-[acyl-carrier protein] + H+ + NADPH ⇌ (R)-3-Hydroxyoctanoyl-[acyl-carrier protein] + NADP+  (cytosol)
   Genes: fabG [b1093]

41. 3-hydroxyacyl-[acyl-carrier-protein] dehydratase (n-C8:0) (3HAD80), EC 2.3.1.-, 2.3.1.85, 2.3.1.86
   (R)-3-Hydroxyoctanoyl-[acyl-carrier protein] → H2O + Trans-Oct-2-enoyl-[acyl-carrier protein]  (cytosol)
   Genes: fabZ [b0180] or fabA [b0954]

42. D-alanine-D-alanine ligase (reversible) (ALAALAr), EC 6.3.2.4
   2 D-Alanine + ATP C10H12N5O13P3 ⇌ ADP C10H12N5O10P2 + D-Alanyl-D-alanine + H+ + Phosphate  (cytosol)
   Genes: ddlB [b0092] or ddlA [b0381]

43. UDP-N-acetylmuramoyl-L-alanyl-D-glutamyl-meso-2,6-diaminopimeloyl-D-alanyl-D-alanine synthetase (UGMDDS), EC 6.3.2.10
   D-Alanyl-D-alanine + ATP C10H12N5O13P3 + UDP-N-acetylmuramoyl-L-alanyl-D-gamma-glutamyl-meso-2,6-diaminopimelate → ADP C10H12N5O10P2 + H+ + Phosphate + UDP-N-acetylmuramoyl-L-alanyl-D-glutamyl-meso-2,6-diaminopimeloyl-D-alanyl-D-alanine  (cytosol)
   Genes: murF [b0086]

44. Phospho-N-acetylmuramoyl-pentapeptide-transferase (meso-2,6-diaminopimelate) (PAPPT3), EC 2.7.8.13
   Undecaprenyl phosphate + UDP-N-acetylmuramoyl-L-alanyl-D-glutamyl-meso-2,6-diaminopimeloyl-D-alanyl-D-alanine → Undecaprenyl-diphospho-N-acetylmuramoyl-L-alanyl-D-glutamyl-meso-2,6-diaminopimeloyl-D-alanyl-D-alanine + UMP C9H11N2O9P  (cytosol)
   Genes: mraY [b0087]

45. UDP-N-acetylglucosamine-N-acetylmuramyl-(pentapeptide)pyrophosphoryl-undecaprenol N-acetylglucosamine transferase (UAGPT3), EC 2.4.1.227
   UDP-N-acetyl-D-glucosamine + Undecaprenyl-diphospho-N-acetylmuramoyl-L-alanyl-D-glutamyl-meso-2,6-diaminopimeloyl-D-alanyl-D-alanine → H+ + Undecaprenyl-diphospho-N-acetylmuramoyl-(N-acetylglucosamine)-L-ala-D-glu-meso-2,6-diaminopimeloyl-D-ala-D-ala + UDP C9H11N2O12P2  (cytosol)
   Genes: murG [b0090]

46. Ethanolamine ammonia-lyase (ETHAAL), EC 4.3.1.7
   Ethanolamine → Acetaldehyde + Ammonium  (cytosol)
   Genes: eutC [b2440] and eutB [b2441]

47. Glucosamine-1-phosphate N-acetyltransferase (G1PACT), EC 2.3.1.157, 2.3.1.4
   Acetyl-CoA + D-Glucosamine 1-phosphate → N-Acetyl-D-glucosamine 1-phosphate + CoA + H+  (cytosol)
   Genes: glmU [b3730]

48. UDP-N-acetylglucosamine diphosphorylase (UAGDP), EC 2.7.7.23
   N-Acetyl-D-glucosamine 1-phosphate + H+ + UTP C9H11N2O15P3 → Diphosphate + UDP-N-acetyl-D-glucosamine  (cytosol)
   Genes: glmU [b3730]

49. UDP-N-acetylglucosamine 1-carboxyvinyltransferase (UAGCVT), EC 2.5.1.7
   Phosphoenolpyruvate + UDP-N-acetyl-D-glucosamine → Phosphate + UDP-N-acetyl-3-O-(1-carboxyvinyl)-D-glucosamine  (cytosol)
   Genes: murA [b3189]

50. UDP-N-acetylenolpyruvoylglucosamine reductase (UAPGR), EC 1.3.1.98
   H+ + NADPH + UDP-N-acetyl-3-O-(1-carboxyvinyl)-D-glucosamine → NADP+ + UDP-N-acetylmuramate  (cytosol)
   Genes: murB [b3972]

51. UDP-N-acetylmuramoyl-L-alanine synthetase (UAMAS), EC 6.3.2.8
   L-Alanine + ATP C10H12N5O13P3 + UDP-N-acetylmuramate → ADP C10H12N5O10P2 + H+ + Phosphate + UDP-N-acetylmuramoyl-L-alanine  (cytosol)
   Genes: murC [b0091]

52. UDP-N-acetylmuramoyl-L-alanyl-D-glutamate synthetase (UAMAGS), EC 6.3.2.9
   ATP C10H12N5O13P3 + D-Glutamate + UDP-N-acetylmuramoyl-L-alanine → ADP C10H12N5O10P2 + H+ + Phosphate + UDP-N-acetylmuramoyl-L-alanyl-D-glutamate  (cytosol)
   Genes: murD [b0088]

53. UDP-N-acetylmuramoyl-L-alanyl-D-glutamyl-meso-2,6-diaminopimelate synthetase (UAAGDS), EC 6.3.2.13
   Meso-2,6-Diaminoheptanedioate + ATP C10H12N5O13P3 + UDP-N-acetylmuramoyl-L-alanyl-D-glutamate → ADP C10H12N5O10P2 + H+ + Phosphate + UDP-N-acetylmuramoyl-L-alanyl-D-gamma-glutamyl-meso-2,6-diaminopimelate  (cytosol)
   Genes: murE [b0085]

54. Fatty-acid-CoA ligase (decanoate transport via vectoral Co-A coupling) (FACOAL100t2pp)
   ATP C10H12N5O13P3 [cytosol] + CoA [cytosol] + Decanoate (n-C10:0) [periplasm] + H+ [periplasm] → AMP C10H12N5O7P [cytosol] + Decanoyl-CoA (n-C10:0CoA) [cytosol] + H+ [cytosol] + Diphosphate [cytosol]
   Genes: fadK [b1701] or fadD [b1805]

55. Fatty-acid-CoA thioesterase (decanoate) (FACOAE100), EC 3.1.2.2
   Decanoyl-CoA (n-C10:0CoA) + H2O → Decanoate (n-C10:0) + CoA + H+  (cytosol)
   Genes: tesB [b0452]

56. Fatty-acid-CoA ligase (dodecanoate transport via vectoral Co-A coupling) (FACOAL120t2pp)
   ATP C10H12N5O13P3 [cytosol] + CoA [cytosol] + Dodecanoate (n-C12:0) [periplasm] + H+ [periplasm] → AMP C10H12N5O7P [cytosol] + Dodecanoyl-CoA (n-C12:0CoA) [cytosol] + H+ [cytosol] + Diphosphate [cytosol]
   Genes: fadK [b1701] or fadD [b1805]

57. Fatty-acid-CoA thioesterase (dodecanoate) (FACOAE120), EC 3.1.2.2
   Dodecanoyl-CoA (n-C12:0CoA) + H2O → Dodecanoate (n-C12:0) + CoA + H+  (cytosol)
   Genes: tesB [b0452]

58. Fatty-acid-CoA ligase (tetradecanoate transport via vectoral Co-A coupling) (FACOAL140t2pp)
   ATP C10H12N5O13P3 [cytosol] + CoA [cytosol] + H+ [periplasm] + Tetradecanoate (n-C14:0) [periplasm] → AMP C10H12N5O7P [cytosol] + H+ [cytosol] + Diphosphate [cytosol] + Tetradecanoyl-CoA (n-C14:0CoA) [cytosol]
   Genes: fadK [b1701] or fadD [b1805]

59. Fatty-acid-CoA thioesterase (tetradecanoate) (FACOAE140), EC 3.1.2.2
   H2O + Tetradecanoyl-CoA (n-C14:0CoA) → CoA + H+ + Tetradecanoate (n-C14:0)  (cytosol)
   Genes: tesB [b0452]

60. Glucose-1-phosphate thymidylyltransferase (G1PTT), EC 2.7.7.24
   D-Glucose 1-phosphate + DTTP C10H13N2O14P3 + H+ → DTDPglucose + Diphosphate  (cytosol)
   Genes: rfbA [b2039] or rffH [b3789]

61. DTDPglucose 4,6-dehydratase (TDPGDH), EC 4.2.1.46
   DTDPglucose → DTDP-4-dehydro-6-deoxy-D-glucose + H2O  (cytosol)
   Genes: rfbB [b2041] or rffG [b3788]

62. DTDP-4-dehydrorhamnose 3,5-epimerase (TDPDRE), EC 5.1.3.13
   DTDP-4-dehydro-6-deoxy-D-glucose → DTDP-4-dehydro-6-deoxy-L-mannose  (cytosol)
   Genes: rfbC [b2038]

63. DTDP-4-dehydrorhamnose reductase (TDPDRR), EC 1.1.1.133
   DTDP-4-dehydro-6-deoxy-L-mannose + H+ + NADPH → DTDP-L-rhamnose + NADP+  (cytosol)
   Genes: rfbD [b2040]

64. Fatty-acid-CoA ligase (tetradecenoate transport via vectoral Co-A coupling) (FACOAL141t2pp)
   ATP C10H12N5O13P3 [cytosol] + CoA [cytosol] + H+ [periplasm] + Tetradecenoate (n-C14:1) [periplasm] → AMP C10H12N5O7P [cytosol] + H+ [cytosol] + Diphosphate [cytosol] + Tetradecenoyl-CoA (n-C14:1CoA) [cytosol]
   Genes: fadK [b1701] or fadD [b1805]

65. Fatty-acid-CoA thioesterase (tetradecenoate) (FACOAE141)
   H2O + Tetradecenoyl-CoA (n-C14:1CoA) → CoA + H+ + Tetradecenoate (n-C14:1)  (cytosol)
   Genes: tesB [b0452]

66. Fatty-acid-CoA ligase (hexadecanoate transport via vectoral Co-A coupling) (FACOAL160t2pp)
   ATP C10H12N5O13P3 [cytosol] + CoA [cytosol] + H+ [periplasm] + Hexadecanoate (n-C16:0) [periplasm] → AMP C10H12N5O7P [cytosol] + H+ [cytosol] + Palmitoyl-CoA (n-C16:0CoA) [cytosol] + Diphosphate [cytosol]
   Genes: fadK [b1701] or fadD [b1805]

67. Fatty-acid-CoA thioesterase (hexadecanoate) (FACOAE160), EC 3.1.2.2, 3.1.2.22
   H2O + Palmitoyl-CoA (n-C16:0CoA) → CoA + H+ + Hexadecanoate (n-C16:0)  (cytosol)
   Genes: tesB [b0452]

68. Fatty-acid-CoA ligase (hexadecenoate transport via vectoral Co-A coupling) (FACOAL161t2pp)
   ATP C10H12N5O13P3 [cytosol] + CoA [cytosol] + H+ [periplasm] + Hexadecenoate (n-C16:1) [periplasm] → AMP C10H12N5O7P [cytosol] + H+ [cytosol] + Hexadecenoyl-CoA (n-C16:1CoA) [cytosol] + Diphosphate [cytosol]
   Genes: fadK [b1701] or fadD [b1805]

69. Fatty-acid-CoA thioesterase (hexadecenoate) (FACOAE161)
   H2O + Hexadecenoyl-CoA (n-C16:1CoA) → CoA + H+ + Hexadecenoate (n-C16:1)  (cytosol)
   Genes: tesB [b0452]

70. Fatty-acid-CoA ligase (octadecanoate transport via vectoral Co-A coupling) (FACOAL180t2pp)
   ATP C10H12N5O13P3 [cytosol] + CoA [cytosol] + H+ [periplasm] + Octadecanoate (n-C18:0) [periplasm] → AMP C10H12N5O7P [cytosol] + H+ [cytosol] + Diphosphate [cytosol] + Stearoyl-CoA (n-C18:0CoA) [cytosol]
   Genes: fadK [b1701] or fadD [b1805]

71. Fatty-acid-CoA thioesterase (octadecanoate) (FACOAE180), EC 3.1.2.2
   H2O + Stearoyl-CoA (n-C18:0CoA) → CoA + H+ + Octadecanoate (n-C18:0)  (cytosol)
   Genes: tesB [b0452]

72. Fatty-acid-CoA ligase (octadecenoate transport via vectoral Co-A coupling) (FACOAL181t2pp)
   ATP C10H12N5O13P3 [cytosol] + CoA [cytosol] + H+ [periplasm] + Octadecenoate (n-C18:1) [periplasm] → AMP C10H12N5O7P [cytosol] + Octadecenoyl-CoA (n-C18:1CoA) [cytosol] + H+ [cytosol] + Diphosphate [cytosol]
   Genes: fadK [b1701] or fadD [b1805]

73. Fatty-acid-CoA thioesterase (octadecenoate) (FACOAE181)
   Octadecenoyl-CoA (n-C18:1CoA) + H2O → CoA + Octadecenoate (n-C18:1) + H+  (cytosol)
   Genes: tesB [b0452]

74. Fatty-acid-CoA ligase (hexanoate transport via vectoral Co-A coupling) (FACOAL60t2pp)
   ATP C10H12N5O13P3 [cytosol] + CoA [cytosol] + H+ [periplasm] + Hexanoate (n-C6:0) [periplasm] → AMP C10H12N5O7P [cytosol] + H+ [cytosol] + Hexanoyl-CoA (n-C6:0CoA) [cytosol] + Diphosphate [cytosol]
   Genes: fadK [b1701] or fadD [b1805]

75. Fatty-acid-CoA thioesterase (hexanoate) (FACOAE60)
   H2O + Hexanoyl-CoA (n-C6:0CoA) → CoA + H+ + Hexanoate (n-C6:0)  (cytosol)
   Genes: tesB [b0452]

76. Fatty-acid-CoA ligase (octanoate transport via vectoral Co-A coupling) (FACOAL80t2pp)
   ATP C10H12N5O13P3 [cytosol] + CoA [cytosol] + H+ [periplasm] + Octanoate (n-C8:0) [periplasm] → AMP C10H12N5O7P [cytosol] + H+ [cytosol] + Octanoyl-CoA (n-C8:0CoA) [cytosol] + Diphosphate [cytosol]
   Genes: fadK [b1701] or fadD [b1805]

77. Fatty-acid-CoA thioesterase (octanoate) (FACOAE80)
   H2O + Octanoyl-CoA (n-C8:0CoA) → CoA + Octanoate (n-C8:0) + H+  (cytosol)
   Genes: tesB [b0452]

78. UTP-glucose-1-phosphate uridylyltransferase (irreversible) (GALUi), EC 2.7.7.64, 2.7.7.9
   D-Glucose 1-phosphate + H+ + UTP C9H11N2O15P3 → Diphosphate + UDPglucose  (cytosol)
   Genes: galU [b1236]

79. UDPglucose 6-dehydrogenase (UDPGD), EC 1.1.1.22
   H2O + 2 NAD+ + UDPglucose → 3 H+ + 2 NADH + UDP-D-glucuronate  (cytosol)
   Genes: ugd [b2028]

80. Glutamate racemase (GLUR), EC 5.1.1.3
   D-Glutamate ⇌ L-Glutamate  (cytosol)
   Genes: murI [b3967]

81. Glutamine-fructose-6-phosphate transaminase (GF6PTA), EC 2.6.1.16
   D-Fructose 6-phosphate + L-Glutamine → D-Glucosamine 6-phosphate + L-Glutamate  (cytosol)
   Genes: glmS [b3729]

82. Phosphoglucosamine mutase (PGAMT), EC 5.4.2.10
   D-Glucosamine 1-phosphate ⇌ D-Glucosamine 6-phosphate  (cytosol)
   Genes: glmM [b3176]

83. Mannose-1-phosphate guanylyltransferase (GDP) (MAN1PT2), EC 2.7.7.22
   GDP C10H12N5O11P2 + H+ + D-Mannose 1-phosphate → GDP-D-mannose + Phosphate  (cytosol)
   Genes: cpsB [b2049]

84. GDP-mannose mannosyl hydrolase (GDPMNH)
   GDP-D-mannose + H2O → GDP C10H12N5O11P2 + H+ + D-Mannose  (cytosol)
   Genes: gmm [b2051]

85. GDP-D-mannose dehydratase (GMAND), EC 4.2.1.47
   GDP-D-mannose → GDP-4-dehydro-6-deoxy-D-mannose + H2O  (cytosol)
   Genes: gmd [b2053]

86. GDP-4-dehydro-6-deoxy-D-mannose epimerase (GDMANE), EC 5
   GDP-4-dehydro-6-deoxy-D-mannose → GDP-4-oxo-L-fucose  (cytosol)
   Genes: fcl [b2052]

87. GDP-4-oxo-L-fucose reductase (GOFUCR), EC 1.1.1.271
   GDP-4-oxo-L-fucose + H+ + NADPH → GDP-L-fucose + NADP+  (cytosol)
   Genes: fcl [b2052]

88. DTDP-4-amino-4,6-dideoxy-D-glucose acetyltransferase (TDPADGAT), EC 2.3.1.210
   Acetyl-CoA + DTDP-4-amino-4,6-dideoxy-D-galactose → CoA + DTDP-4-acetamido-4,6-dideoxy-D-galactose + H+  (cytosol)
   Genes: rffC [b3790]

89. Undecaprenyl-diphosphatase (UDCPDP)
   H2O + Undecaprenyl diphosphate → H+ + Phosphate + Undecaprenyl phosphate  (cytosol)
   Genes: ybjG [b0841] or pgpB [b1278] or bacA [b3057]

90. Undecaprenyl-diphosphatase (periplasm) (UDCPDPpp)
   H2O + Undecaprenyl diphosphate → H+ + Phosphate + Undecaprenyl phosphate  (periplasm)
   Genes: ybjG [b0841] or pgpB [b1278] or bacA [b3057]